Ascorbate and aldarate metabolism - Staphylococcus aureus subsp. aureus Mu50 (MRSA/VISA)
KEGG pathway sav00053
Organism: Staphylococcus aureus subsp. aureus Mu50 (MRSA/VISA) (Prokaryotes > Bacteria > Bacilli > Staphylococcus)
The steps and any description are KEGG's general ones. This genome's genes are matched to them by orthology.
Class: Metabolism > Carbohydrate metabolism

Reactions:
* Ascorbate => L-Ascorbate 6-phosphate. Protein N(pi)-phospho-L-histidine + Ascorbate <=> Protein histidine + L-Ascorbate 6-phosphate (R07671, EC 2.7.1.194). Catalysed by ascorbate PTS system EIIA or EIIAB component: SAV0331; ascorbate PTS system EIIB component: SAV0330; ascorbate PTS system EIIC component: SAV0329.
* D-Glucuronolactone <=> D-Glucarate. D-Glucuronolactone + NAD+ + 2 H2O <=> D-Glucarate + NADH + H+ (R02957, EC 1.2.1.3). Catalysed by aldehyde dehydrogenase (NAD+): aldA (SAV0167), SAV2122.
* 2,5-Dioxopentanoate <=> 2-Oxoglutarate. 2,5-Dioxopentanoate + NADP+ + H2O <=> 2-Oxoglutarate + NADPH + H+ (R00264, EC 1.2.1.3). Catalysed by aldehyde dehydrogenase (NAD+): aldA, SAV2122.
